Organism: Escherichia coli K-12 MG1655
Source: ECMDB

## Proteins
1-acyl-sn-glycerol-3-phosphate acyltransferase (plsC, b3018, P26647); Acyl carrier protein (acpP, b1094, P0A6A8); CDP-diacylglycerol--glycerol-3-phosphate 3-phosphatidyltransferase (pgsA, b1912, P0ABF8); Cardiolipin synthase C (clsC, b1046, P75919); Glycerol-3-phosphate acyltransferase (plsB, b4041, P0A7A7); Glycerol-3-phosphate dehydrogenase [NAD(P)+] (gpsA, b3608, P0A6S7); Phosphatidate cytidylyltransferase (cdsA, b0175, P0ABG1); Phosphatidylglycerophosphatase A (pgpA, b0418, P18200); Phosphatidylglycerophosphatase B (pgpB, b1278, P0A924); Phosphatidylserine decarboxylase proenzyme (psd, b4160, P0A8K1)

## Metabolites
CDP-DG(19:0/18:1(11Z)); CL(19:0/18:1(11Z)/14:0/14:0); Carbon dioxide; Coenzyme A; Cytidine monophosphate; Cytidine triphosphate; DG(19:0/18:1(11Z)/0:0); DG(19:1(9Z)/18:1(9Z)/0:0); Dihydroxyacetone phosphate; Ethanolamine; Glycerol 3-phosphate; Hydrogen ion; LPA(18:1(9Z)/0:0); NADP; NADPH; Octadecenoyl-CoA (N-C18:1CoA); PE(14:0/14:0); PE(14:0/18:1(11Z)); PE(18:1(11Z)/14:0); PG(18:1(11Z)/14:0); PG(19:0/18:1(11Z)); PGP(18:1(11Z)/14:0); PGP(19:0/18:1(11Z)); PS(14:0/18:1(11Z)); PS(18:1(11Z)/14:0); Phosphate; Pyrophosphate; Stearoyl-CoA; Water

## Reactions of these enzymes among the pathway's metabolites
1. Dihydroxyacetone phosphate + Hydrogen Ion + NADPH => NADP + Glycerol 3-phosphate; enzyme: Glycerol-3-phosphate dehydrogenase [NAD(P)+] (gpsA)
2. 2 DG(19:0/18:1(11Z)/0:0) + Cytidine triphosphate + Hydrogen Ion => 2 CDP-DG(19:0/18:1(11Z)) + Pyrophosphate; enzyme: Phosphatidate cytidylyltransferase (cdsA)
3. 2 CDP-DG(19:0/18:1(11Z)) + Glycerol 3-phosphate => 2 PGP(19:0/18:1(11Z)) + Cytidine monophosphate + Hydrogen Ion; enzyme: CDP-diacylglycerol--glycerol-3-phosphate 3-phosphatidyltransferase (pgsA)
4. 2 PGP(19:0/18:1(11Z)) + Water => 2 PG(19:0/18:1(11Z)) + Phosphate; enzyme: Phosphatidylglycerophosphatase A (pgpA), Phosphatidylglycerophosphatase B (pgpB)
5. PG(19:0/18:1(11Z)) + PE(14:0/14:0) => Ethanolamine + CL(19:0/18:1(11Z)/14:0/14:0); enzyme: Cardiolipin synthase C (clsC)
6. 2 PGP(18:1(11Z)/14:0) + Water => 2 PG(18:1(11Z)/14:0) + Phosphate; enzyme: Phosphatidylglycerophosphatase A (pgpA), Phosphatidylglycerophosphatase B (pgpB)
7. PS(14:0/18:1(11Z)) + Hydrogen Ion => Carbon dioxide + PE(14:0/18:1(11Z)); enzyme: Phosphatidylserine decarboxylase proenzyme (psd)
8. PS(18:1(11Z)/14:0) + Hydrogen Ion => Carbon dioxide + PE(18:1(11Z)/14:0); enzyme: Phosphatidylserine decarboxylase proenzyme (psd)

Pathway: phospholipid biosynthesis (CL(19:0/18:1(11Z)/14:0/14:0)) (PW001986)